Vibrio-natriegens-CCUG16371-LB-M9 (27410/27410-2020-group-project-group-7_vibrio-natriegens): Fatty Acid Metabolism
Organism: Vibrio natriegens
8 reactions and 5 genes.
The model file names no subsystems; reactions are grouped by the subsystem or pathway that their identifiers have in BiGG, VMH, KEGG or MetaCyc, so a group may be only a fragment of its pathway.

1. Palmitoyl CoA desaturase  n C160CoA   n C161CoA, EC 1.14.19.1
   H+ + NADPH + O2 + Palmitoyl-CoA (n-C16:0CoA) => 2 H2O + Hexadecenoyl-CoA (n-C16:1CoA) + NADP+  (cytosol)
   Genes: WP_065303516.1

2. Stearoyl CoA desaturase  n C180CoA   n C181CoA, EC 1.14.19.1
   H+ + NADPH + O2 + Stearoyl-CoA (n-C18:0CoA) => 2 H2O + NADP+ + Octadecenoyl-CoA (n-C18:1CoA)  (cytosol)
   Genes: WP_065303516.1

3. Fatty acid oxidation (tetradecanoate)
   ATP + 7 CoA + 6 FAD + 6 H2O + 6 NAD+ + Tetradecanoate (n-C14:0) => 7 Acetyl-CoA + AMP + 6 FADH2 + 6 H+ + 6 NADH + Diphosphate  (cytosol)
   Genes: WP_014230439.1 and WP_020333587.1 and WP_065302093.1 and WP_065302762.1

4. PLIPA1E160, EC 3.1.1.32
   H2O + Phosphatidylethanolamine (dihexadecanoyl, n-C16:0) => 2-Acyl-sn-glycero-3-phosphoethanolamine (n-C16:0) + H+ + Hexadecanoate (n-C16:0)  (cytosol)

5. Fatty acid oxidation (n-C16:0)
   ATP + 8 CoA + 7 FAD + 7 H2O + Hexadecanoate (n-C16:0) + 7 NAD+ => 8 Acetyl-CoA + AMP + 7 FADH2 + 7 H+ + 7 NADH + Diphosphate  (cytosol)
   Genes: WP_014230439.1 and WP_020333587.1 and WP_065302093.1 and WP_065302762.1

6. PLIPA1E180, EC 3.1.1.32
   H2O + Phosphatidylethanolamine (dioctadecanoyl, n-C18:0) => 2-Acyl-sn-glycero-3-phosphoethanolamine (n-C18:0) + H+ + Octadecanoate (n-C18:0)  (cytosol)

7. Fatty acid oxidation (octadecanoate)
   ATP + 9 CoA + 8 FAD + 8 H2O + 8 NAD+ + Octadecanoate (n-C18:0) => 9 Acetyl-CoA + AMP + 8 FADH2 + 8 H+ + 8 NADH + Diphosphate  (cytosol)
   Genes: WP_014230439.1 and WP_020333587.1 and WP_065302093.1 and WP_065302762.1

8. FAS200
   3 H+ + Malonyl-CoA + 2 NADPH + Octadecanoate (n-C18:0) => CO2 + CoA + H2O + 2 NADP+ + Arachidic acid  (cytosol)